One subsystem of AGORA2 Pseudomonas aeruginosa PACS2, a genome-scale metabolic model of Pseudomonas aeruginosa PACS2, version 2.01: 12 reactions and 16 genes.
Reactions are grouped by the subsystem they have in other AGORA2 strains.

- N6-(1,2-Dicarboxyethyl)-AMP ⇌ AMP + Fumarate in the cytoplasm. adenylsuccinate lyase (EC 4.3.2.2), encoded by A0K_RS21675 or WP_003092055.1 or WP_003090442.1 or A0K_RS16855 or WP_004345327.1 or A0K_RS16855 or WP_004345327.1 or A0K_RS21675 or WP_003092055.1 or WP_003090442.1.
- (S)-2-[5-Amino-1-(5-phospho-D-ribosyl)imidazole-4-carboxamido]succinate ⇌ 5-Amino-1-(5-Phospho-D-ribosyl)imidazole-4-carboxamide + Fumarate in the cytoplasm. adenylosuccinate lyase (EC 4.3.2.2), encoded by WP_003090442.1 or A0K_RS21675 or WP_003092055.1 or WP_004345327.1 or A0K_RS16855 or WP_004345327.1 or A0K_RS16855 or WP_003090442.1 or WP_003092055.1 or A0K_RS21675.
- 10-Formyltetrahydrofolate + 5-Amino-1-(5-Phospho-D-ribosyl)imidazole-4-carboxamide ⇌ 5-Formamido-1-(5-phospho-D-ribosyl)imidazole-4-carboxamide + 5,6,7,8-Tetrahydrofolate in the cytoplasm. Phosphoribosylaminoimidazolecarboxamide Formyltransferase (EC 2.1.2.3), encoded by 388272.4.5263_12.peg.
- H2O + IMP ⇌ 5-Formamido-1-(5-phospho-D-ribosyl)imidazole-4-carboxamide in the cytoplasm. IMP Cyclohydrolase (EC 2.1.2.3, 3.5.4.10), encoded by 388272.4.5263_12.peg.
- L-glutamine + H2O + 5-Phospho-alpha-D-ribose 1-diphosphate → L-glutamate + Diphosphate + 5-Phospho-beta-D-ribosylamine in the cytoplasm. Glutamine Phosphoribosyldiphosphate Amidotransferase (EC 2.4.2.14), encoded by 388272.4.3891.peg.
- ATP + Glycine + 5-Phospho-beta-D-ribosylamine → ADP + N1-(5-Phospho-D-ribosyl)glycinamide + H+ + phosphate in the cytoplasm. phosphoribosylglycinamide synthetase (EC 6.3.4.13), encoded by 388272.4.5264.peg.
- 10-Formyltetrahydrofolate + N1-(5-Phospho-D-ribosyl)glycinamide → N2-Formyl-N1-(5-phospho-D-ribosyl)glycinamide + H+ + 5,6,7,8-Tetrahydrofolate in the cytoplasm. phosphoribosylglycinamide formyltransferase, irreversible (EC 2.1.2.2), encoded by 388272.4.1486_3.peg.
- ATP + N2-Formyl-N1-(5-phospho-D-ribosyl)glycinamide + L-glutamine + H2O → ADP + 2-(Formamido)-N1-(5-phospho-D-ribosyl)acetamidine + L-glutamate + H+ + phosphate in the cytoplasm. Phosphoribosylformylglycinamidine Synthase (EC 6.3.5.3), encoded by 388272.4.4546_5_6.peg or 388272.4.4546_5_6.peg.
- ATP + 2-(Formamido)-N1-(5-phospho-D-ribosyl)acetamidine → ADP + 5-amino-1-(5-phospho-D-ribosyl)imidazole + 2 H+ + phosphate in the cytoplasm. phosphoribosylaminoimidazole synthase (EC 6.3.3.1), encoded by 388272.4.1487_8.peg.
- 5-amino-1-(5-phospho-D-ribosyl)imidazole + ATP + Bicarbonate → 5-amino-1-(5-phospho-D-ribosyl)imidazole-4-carboxylate + ADP + H+ + phosphate in the cytoplasm. Phosphoribosylaminoimidazole carboxylase (EC 4.1.1.21), encoded by 388272.4.5866_15.peg or 388272.4.5867_22.peg.
- 5-amino-1-(5-phospho-D-ribosyl)imidazole-4-carboxylate + L-aspartate + ATP → (S)-2-[5-Amino-1-(5-phospho-D-ribosyl)imidazole-4-carboxamido]succinate + ADP + H+ + phosphate in the cytoplasm. phosphoribosylaminoimidazolesuccinocarboxamide synthase (EC 6.3.2.6), encoded by 388272.4.1544_10.peg.
- ATP + Formate + N1-(5-Phospho-D-ribosyl)glycinamide → ADP + N2-Formyl-N1-(5-phospho-D-ribosyl)glycinamide + H+ + phosphate in the cytoplasm. GAR transformylase-T (EC 2.1.2.-), encoded by WP_003092658.1 or A0K_RS22875.

Genes: A0K_RS21675, WP_003092055.1, WP_003090442.1, A0K_RS16855, WP_004345327.1, 388272.4.5263_12.peg, 388272.4.5866_15.peg, 388272.4.5867_22.peg, 388272.4.1486_3.peg, WP_003092658.1, A0K_RS22875, 388272.4.3891.peg, 388272.4.5264.peg, 388272.4.1487_8.peg, 388272.4.1544_10.peg, 388272.4.4546_5_6.peg

Subsystem: Purine synthesis